1316411.3 (emmamglass/PATHGENN): Ubiquinone and other terpenoid-quinone biosynthesis
Organism: Streptococcus sp. HSISS2
10 reactions and 7 genes.
The model file names no subsystems; reactions are grouped by the subsystem or pathway that their identifiers have in BiGG, VMH, KEGG or MetaCyc, so a group may be only a fragment of its pathway.
Identifiers like mara:D0851_03065 are KEGG genes, often of other species, which seem to stand in for this genome's matching genes.

1. R08774, EC 2.1.1.201
   2-Polyprenyl-6-methoxy-1,4-benzoquinone + S-Adenosyl-L-methionine <=> 2-Polyprenyl-3-methyl-6-methoxy-1,4-benzoquinone + S-Adenosyl-homocysteine + H+  (cytosol)
   Genes: mara:D0851_03065

2. S-Adenosyl-L-Methione:Demethylmenaquinone Methyltransferase, EC 2.1.1.163
   2dmmq7 + S-Adenosyl-L-methionine <=> mql7 + S-Adenosyl-homocysteine + H+  (cytosol)
   Genes: mara:D0851_03065

3. S-adenosyl-L-methione:demethylmenaquinol methyltransferase, EC 2.1.1.163
   Demethylmenaquinol + S-Adenosyl-L-methionine <=> Menaquinol + S-Adenosyl-homocysteine + H+  (cytosol)
   Genes: mara:D0851_03065

4. Nadh:Menaquinone Oxidoreductase, EC 1.6.5.2
   NADH + H+ + mql7 <=> NAD + Menaquinol  (cytosol)
   Genes: scf:Spaf_0267 or seqi:A6J79_01940

5. rxn03397_c, EC 2.1.1.201
   2-Octaprenyl-6-methoxy-1,4-benzoquinone + S-Adenosyl-L-methionine => 2-Octaprenyl-3-methyl-6-methoxy-1,4-benzoquinone + S-Adenosyl-homocysteine + H+  (cytosol)
   Genes: mara:D0851_03065

6. rxn04674, EC 2.1.1.163
   Demethylphylloquinone + S-Adenosyl-L-methionine => Vitamin K1 + S-Adenosyl-homocysteine + H+  (cytosol)
   Genes: mara:D0851_03065

7. Tyrosine Transaminase, EC 2.6.1.1, 2.6.1.5, 2.6.1.57
   L-Tyrosine + 2-Oxoglutarate <=> L-Glutamate + p-hydroxyphenylpyruvate  (cytosol)
   Genes: mdv:C5Q96_00430 or tba:TERMP_01282

8. R07501, EC 2.1.1.-, 2.1.1.295
   2-Methyl-6-phytylquinol + S-Adenosyl-L-methionine => 2,3-Dimethyl-5-phytylquinol + S-Adenosyl-homocysteine + H+  (cytosol)
   Genes: ral:Rumal_0207

9. 4-Hydroxybenzoyl-CoA hydrolase, EC 3.1.2.23
   4-Hydroxybenzoyl-CoA + H2O => 4-Hydroxybenzoate + CoA + H+  (cytosol)
   Genes: pbb:AKN87_06390

10. chorismate pyruvate-lyase (4-hydroxybenzoate-forming), EC 4.1.3.40
   Pyruvate + 4-Hydroxybenzoate => Chorismate  (cytosol)